AGORA2 Bacillus cereus VDM062: Starch and sucrose metabolism
Organism: Bacillus cereus VDM062
24 reactions and 24 genes.

reaction | equation | compartment | EC | gene rule | PMID
AMY1e: Alpha-Amylase, Extracellular (Strch1 -> Strch2) | 8 Water + starch, structure 1 (1,6-{7[1,4-Glc], 4[1,4-Glc]}) -> 8 D-glucose + starch, structure 2 (1,6-{2[1,4-Glc], [1,4-Glc]}) | extracellular space | - | - | -
O16G2e: Oligo-1, 6-Glucosidase (Strch2 ->Strch3), Extracellular | Water + starch, structure 2 (1,6-{2[1,4-Glc], [1,4-Glc]}) -> D-glucose + Maltose | extracellular space | - | - | -
AMY2e: Alpha-Amylase, Extracellular (Glygn2 -> Glygn4) | glycogen, structure 2 (glycogenin-1,6-{7[1,4-Glc], 4[1,4-Glc]}) + 8 Water -> 8 D-glucose + glycogen, structure 4 (glycogenin-1,6-{2[1,4-Glc], [1,4-Glc]}) | extracellular space | - | - | -
O16G1e: Oligo-1, 6-Glucosidase (Glygn4 -> Glygn5), Extracellular | glycogen, structure 4 (glycogenin-1,6-{2[1,4-Glc], [1,4-Glc]}) + Water -> D-glucose + glycogen, structure 5 (glycogenin-2[1,4-Glc]) | extracellular space | - | - | -
GAMYe: Glucoamylase, Extracellular (Glygn5 -> Malt) | glycogen, structure 5 (glycogenin-2[1,4-Glc]) + Water -> Tyr-194 of apo-glycogenin protein (primer for glycogen synthesis) + Maltose | extracellular space | - | - | -
BGLA: 1,4-beta-D-Glucan glucohydrolase | cellobiose + Water -> 2 D-glucose | cytosol | 3.2.1.21 | IKS_RS10570 or IKS_RS13850 | -
MADGBG: beta-glucosidase (methyl-alpha-D-glucoside) | Water + alpha-Methyl-D-glucoside <-> D-glucose + methanol | cytosol | 3.2.1.21 | IKS_RS10570 or IKS_RS13850 | -
MBDGBG: beta-glucosidase | Water + beta-Methylglucoside <-> D-glucose + methanol | cytosol | 3.2.1.21 | IKS_RS10570 or IKS_RS13850 | -
S1FBFRCTSLT: Sucrose:sucrose 1F-beta-D-fructosyltransferase | 2 Sucrose <-> 1F-beta-D-Fructosylsucrose + D-glucose | cytosol | - | IKS_RS25405 or WP_002015597.1 or WP_002010465.1 or IKS_RS05645 | -
DEXTRINASE: Maltodextrin glucosidase (dextrin) | Dextrin + 5 Water -> 6 D-glucose | cytosol | 3.2.1.20 | WP_033733028.1 or WP_002167020.1 or IKS_RS09030 | -
GLCS1: glycogen synthase (ADPGlc) | ADP alpha-D-glucoside(2-) -> ADP + Glycogen + proton | cytosol | 2.4.1.21 | IKS_RS04680 | -
GLCP: glycogen phosphorylase | Glycogen + hydrogenphosphate -> D-Glucose 1-phosphate | cytosol | - | WP_002015802.1 or IKS_RS04685 | -
G16BPSi: 3 phospho D glyceroyl phosphate alpha D glucose 1 phosphate 6 phosphotransferase | 3-Phospho-D-glyceroyl phosphate + D-Glucose 1-phosphate -> 3-Phospho-D-glycerate + Alpha-D-Glucose 1,6-bisphosphate | cytosol | - | IKS_RS06095 | -
G1PCT: Glucose-1-phosphate cytidylyltransferase (EC 2.7.7.33) | CTP + D-Glucose 1-phosphate + proton <-> CDPglucose + Diphosphate | cytosol | 2.7.7.33 | IKS_RS12355 or WP_002014025.1 | -
G1PPTi: D Glucose 1 phosphate D glucose 1 phosphate 6 phosphotransferase irreversible | 2 D-Glucose 1-phosphate + proton -> Alpha-D-Glucose 1,6-bisphosphate + D-glucose | cytosol | - | WP_002191029.1 | -
ISOMALT: Isomaltose 6-alpha-D-glucanohydrolase | Water + Isomaltose, Brachiose -> 2 D-glucose | cytosol | 3.2.1.10 | WP_033733028.1 or IKS_RS09030 or WP_002167020.1 | -
MLTG5: Maltodextrin glucosidase (maltoheptaose) | Water + maltoheptaose -> D-glucose + Maltohexaose | cytosol | 3.2.1.1 | WP_002167020.1 or IKS_RS09030 or WP_033733028.1 | -
MLTG4: Maltodextrin glucosidase (maltohexaose) | Water + Maltohexaose -> D-glucose + maltopentaose | cytosol | 3.2.1.1 | IKS_RS09030 or WP_002167020.1 or WP_033733028.1 | -
MLTG3: Maltodextrin glucosidase (maltopentaose) | Water + maltopentaose -> D-glucose + Maltotetraose | cytosol | 3.2.1.1 | WP_033733028.1 or WP_002167020.1 or IKS_RS09030 | -
MLTG2: Maltodextrin glucosidase (maltotetraose) | Water + Maltotetraose -> D-glucose + maltotriose | cytosol | 3.2.1.1 | WP_033733028.1 or WP_002167020.1 or IKS_RS09030 | -
MLTG1: Maltodextrin Glucosidase (Maltotriose) | Water + maltotriose -> D-glucose + Maltose | cytosol | 3.2.1.20 | IKS_RS09030 or WP_002167020.1 or WP_033733028.1 | -
MALT: Alpha-Glucosidase | Water + Maltose -> 2 D-glucose | cytosol | 3.2.1.20 | (WP_033733028.1 or IKS_RS09030 or WP_002167020.1) or IKS_RS26325 | -
MALTATr: maltose O-acetyltransferase | Acetyl-CoA + Maltose <-> Acetyl-maltose + Coenzyme A | cytosol | 2.3.1.79 | (IKS_RS12440 or IKS_RS05780 or WP_002033363.1 or WP_002129424.1) or (IKS_RS11830 or IKS_RS15970) | -
TRE6PH: trehalose-6-phosphate hydrolase | Water + alpha,alpha-Trehalose 6-phosphate -> D-Glucose 6-phosphate + D-glucose | cytosol | 3.2.1.93 | IKS_RS25240 | -

Genes: IKS_RS10570, IKS_RS13850, WP_033733028.1, WP_002167020.1, IKS_RS09030, IKS_RS06095, IKS_RS12355, WP_002014025.1, WP_002191029.1, WP_002015802.1, IKS_RS04685, IKS_RS04680, IKS_RS26325, IKS_RS12440, IKS_RS05780, WP_002033363.1, WP_002129424.1, IKS_RS11830, IKS_RS15970, IKS_RS25405, WP_002015597.1, WP_002010465.1, IKS_RS05645, IKS_RS25240